One subsystem of GCA_000018045.1 (dienerlab/2026_strain_course), a genome-scale metabolic model of an organism or community that the file does not name: 6 reactions and 4 genes.

- NADP + Glycolate ⇌ H+ + Glyoxalate + NADPH in the cytosol. Glycolate:NADP+ oxidoreductase (EC 1.1.1.26), encoded by CP000822_1_1688 or CP000822_1_4157. KEGG R00465; MetaNetX MNXR100332.
- H2O + Glyoxalate + Acetyl-CoA → H+ + CoA + L-Malate in the cytosol. acetyl-CoA:glyoxylate C-acetyltransferase (thioester-hydrolysing, carboxymethyl-forming) (EC 2.3.3.9), encoded by CP000822_1_3252. KEGG R00472; MetaNetX MNXR101347.
- NAD + Glycolate → H+ + Glyoxalate + NADH in the cytosol. Glycolate:NAD+ oxidoreductase (EC 1.1.1.26), encoded by CP000822_1_1688 or CP000822_1_4157. KEGG R00717; MetaNetX MNXR100331.
- NAD + Glycerate ⇌ H+ + NADH + Hydroxypyruvate in the cytosol. D-Glycerate:NAD+ 2-oxidoreductase (EC 1.1.1.81), encoded by CP000822_1_1688 or CP000822_1_4157. KEGG R01388; MetaNetX MNXR100325.
- 2-Dehydro-3-deoxy-D-xylonate ⇌ Pyruvate + Glycolaldehyde in the cytosol. 2-dehydro-3-deoxy-D-pentonate glycolaldehyde-lyase (pyruvate-forming) (EC 4.1.2.28), encoded by CP000822_1_4269. KEGG R01782; MetaNetX MNXR107168.
- 2-Dehydro-3-deoxy-L-pentonate ⇌ Pyruvate + Glycolaldehyde in the cytosol. 2-dehydro-3-deoxy-L-pentonate glycolaldehyde-lyase (pyruvate-forming) (EC 4.1.2.28), encoded by CP000822_1_4269. KEGG R01784; MetaNetX MNXR107169.

Genes: CP000822_1_1688, CP000822_1_4157, CP000822_1_3252, CP000822_1_4269

Subsystem: D-xylose degradation IV